AGORA2 Salmonella enterica subsp enterica serovar Agona str 34 H 09: Fatty acid biosynthesis
Organism: Salmonella enterica subsp enterica serovar Agona str 34 H 09
3 reactions and 2 genes.

1. 3-Hydroxy-OPC4-CoA :NAD+ Oxidoreductase (HOPC4OR)
   3-Hydroxy-OPC4-CoA + NAD+ <-> 3-Oxo-OPC4-CoA + H+ + NADH  (cytosol)
   Genes: SA34_RS07855 or SA34_RS23800

2. 3-Hydroxy-OPC6-CoA:NAD+ Oxidoreductase (HOPC6OR)
   3-Hydroxy-OPC6-CoA + NAD+ <-> 3-Oxo-OPC6-CoA + H+ + NADH  (cytosol)
   Genes: SA34_RS23800 or SA34_RS07855

3. 3-Hydroxy-OPC8-CoA:NAD+ Oxidoreductase (HOPC8OR)
   3-Hydroxy-OPC8-CoA + NAD+ <-> 3-Oxo-OPC8-CoA + H+ + NADH  (cytosol)
   Genes: SA34_RS23800 or SA34_RS07855